Beta-alanine metabolism in Blautia nov ERR1022378
Subsystem of AGORA2 Blautia nov ERR1022378, a genome-scale metabolic model of Blautia nov ERR1022378, version 2.01. It holds 3 reactions and 2 genes.

1. Aminobutyraldehyde Dehydrogenase (ABUTD), EC 1.2.1.-, 1.2.1.19, 1.2.1.3
   4-Aminobutanal + H2O + NAD+ → 4-Aminobutanoate + 2 H+ + NADH  (cytosol)
   Genes: ERR1022378.contigs.RAST.CDS.1744 or ERR1022378.contigs.RAST.CDS.1473

2. 4-Aminobutyraldehyde:nad[c]+ oxidoreductase (ABUTR), EC 1.2.1.3
   4-Aminobutanal + H2O + NADP+ ⇌ 4-Aminobutanoate + 2 H+ + NADPH  (cytosol)
   Genes: ERR1022378.contigs.RAST.CDS.1744 or ERR1022378.contigs.RAST.CDS.1473

3. Beta-Aminopropion Aldehyde:NAD+ Oxidoreductase (BAMPPALDOX)
   beta-Aminopropion aldehyde + H2O + NAD+ → beta-alanine + 2 H+ + NADH  (cytosol)
   Genes: ERR1022378.contigs.RAST.CDS.1744 or ERR1022378.contigs.RAST.CDS.1473

Genes: ERR1022378.contigs.RAST.CDS.1744, ERR1022378.contigs.RAST.CDS.1473